A KEGG organism pathway
Organism: Sphingobium sp. YBL2 (Prokaryotes > Bacteria > Alphaproteobacteria > Sphingobium)
Derived from the reference map by orthology, which does not show that the pathway is active here.

[Reaction sequence 1]
Step 1: Uroporphyrinogen III => Precorrin 2. 2 S-Adenosyl-L-methionine + Uroporphyrinogen III <=> 2 S-Adenosyl-L-homocysteine + Precorrin 2 (R03194, EC 2.1.1.107). Catalysed by uroporphyrin-III C-methyltransferase / precorrin-2 dehydrogenase / sirohydrochlorin ferrochelatase: TZ53_01305; uroporphyrin-III C-methyltransferase: TZ53_01235, TZ53_15745.
Step 2: Precorrin 2 => Precorrin 3A. S-Adenosyl-L-methionine + Precorrin 2 <=> S-Adenosyl-L-homocysteine + Precorrin 3A + H+ (R03948, EC 2.1.1.130). Catalysed by precorrin-2/cobalt-factor-2 C20-methyltransferase: TZ53_06725.
Step 3: Precorrin 3A => Precorrin 3B. Precorrin 3A + Oxygen + NADH + H+ <=> Precorrin 3B + NAD+ + H2O (R05217, EC 1.14.13.83). Catalysed by precorrin-3B synthase: TZ53_06715.
Step 4: Precorrin 3B => Precorrin 4. S-Adenosyl-L-methionine + Precorrin 3B <=> S-Adenosyl-L-homocysteine + Precorrin 4 (R05180, EC 2.1.1.131). Catalysed by precorrin-3B C17-methyltransferase / cobalt-factor III methyltransferase: TZ53_06730.
Step 5: Precorrin 4 => Precorrin 5. S-Adenosyl-L-methionine + Precorrin 4 <=> S-Adenosyl-L-homocysteine + Precorrin 5 (R05181, EC 2.1.1.133). Catalysed by precorrin-4/cobalt-precorrin-4 C11-methyltransferase: TZ53_06750.
Step 6: Precorrin 5 => Precorrin 6X. Precorrin 6X + Acetate + S-Adenosyl-L-homocysteine <=> Precorrin 5 + S-Adenosyl-L-methionine + H2O (R05219, EC 2.1.1.152). Catalysed by precorrin-6A synthase: TZ53_06760.
Step 7: Precorrin 6X => Precorrin 6Y. Precorrin 6Y + NADP+ <=> Precorrin 6X + NADPH + H+ (R05150, EC 1.3.1.54). Catalysed by precorrin-6A/cobalt-precorrin-6A reductase: TZ53_06735.
Step 8: Precorrin 6Y => Precorrin 8X. 2 S-Adenosyl-L-methionine + Precorrin 6Y <=> 2 S-Adenosyl-L-homocysteine + Precorrin 8X + CO2 (R05149, EC 2.1.1.132). Catalysed by precorrin-6B C5,15-methyltransferase / cobalt-precorrin-6B C5,C15-methyltransferase: TZ53_06740.
Step 9: Precorrin 8X <=> Hydrogenobyrinate (R05177, EC 5.4.99.61). Catalysed by precorrin-8X/cobalt-precorrin-8 methylmutase: cobH (TZ53_06720).
Step 10: Hydrogenobyrinate => Hydrogenobyrinate a,c diamide. Hydrogenobyrinate + 2 L-Glutamine + 2 ATP + 2 H2O <=> Hydrogenobyrinate a,c diamide + 2 Orthophosphate + 2 L-Glutamate + 2 ADP (R05224, EC 6.3.5.9). Catalysed by cobyrinic acid a,c-diamide synthase: TZ53_06755.
Step 11: Hydrogenobyrinate a,c diamide => Cob(II)yrinate a,c diamide. Hydrogenobyrinate a,c diamide + Cobalt ion + ATP + H2O <=> Cob(II)yrinate a,c diamide + Orthophosphate + ADP + H+ (R05227, EC 6.6.1.2). Catalysed by cobaltochelatase CobN: TZ53_06700; cobaltochelatase CobS: TZ53_10050; cobaltochelatase CobT: TZ53_10035.

[Reaction sequence 2]
Step 1: Cob(II)yrinate a,c diamide => Adenosyl cobyrinate a,c diamide. 2 ATP + 2 Cob(II)yrinate a,c diamide + [Reduced NADPH---hemoprotein reductase] <=> 2 Triphosphate + 2 Adenosyl cobyrinate a,c diamide + [Oxidized NADPH---hemoprotein reductase] (R12184, EC 2.5.1.17). Catalysed by cob(I)alamin adenosyltransferase: TZ53_13000; cob(I)alamin adenosyltransferase: TZ53_06705.
Step 2: Adenosyl cobyrinate a,c diamide => Adenosyl cobyrinate hexaamide. Adenosyl cobyrinate a,c diamide + 4 L-Glutamine + 4 ATP + 4 H2O <=> Adenosyl cobyrinate hexaamide + 4 L-Glutamate + 4 Orthophosphate + 4 ADP (R05225, EC 6.3.5.10). Catalysed by adenosylcobyric acid synthase: TZ53_19325.
Step 3: Adenosyl cobyrinate hexaamide => Adenosyl cobinamide. ATP + Adenosyl cobyrinate hexaamide + (R)-1-Aminopropan-2-ol <=> ADP + Orthophosphate + Adenosyl cobinamide (R07302, EC 6.3.1.10). Catalysed by cobalamin biosynthesis protein CobC: TZ53_06820; adenosylcobinamide-phosphate synthase: TZ53_06815.
Step 4: Adenosyl cobinamide => Adenosyl cobinamide phosphate. Adenosyl cobinamide + ATP <=> Adenosyl cobinamide phosphate + ADP (R05221, EC 2.7.1.156). Catalysed by adenosylcobinamide kinase / adenosylcobinamide-phosphate guanylyltransferase: TZ53_06810. Alternatively: Adenosyl cobinamide + GTP <=> Adenosyl cobinamide phosphate + GDP (R06558, EC 2.7.1.156). Catalysed by adenosylcobinamide kinase / adenosylcobinamide-phosphate guanylyltransferase: TZ53_06810.
* Alternative to steps 3-4: Adenosyl cobyrinate hexaamide => Adenosyl cobinamide phosphate. Adenosyl cobyrinate hexaamide + D-1-Aminopropan-2-ol O-phosphate + ATP <=> Adenosyl cobinamide phosphate + ADP + Orthophosphate (R06529, EC 6.3.1.10). Catalysed by cobalamin biosynthesis protein CobC: TZ53_06820; adenosylcobinamide-phosphate synthase: TZ53_06815.
Step 5: Adenosyl cobinamide phosphate => Adenosine-GDP-cobinamide. Adenosyl cobinamide phosphate + GTP <=> Adenosine-GDP-cobinamide + Diphosphate (R05222, EC 2.7.7.62). Catalysed by adenosylcobinamide kinase / adenosylcobinamide-phosphate guanylyltransferase: TZ53_06810.
Step 6: New starting compound: Dimethylbenzimidazole => N1-(5-Phospho-alpha-D-ribosyl)-5,6-dimethylbenzimidazole. Nicotinate D-ribonucleotide + Dimethylbenzimidazole <=> Nicotinate + N1-(5-Phospho-alpha-D-ribosyl)-5,6-dimethylbenzimidazole + H+ (R04148, EC 2.4.2.21). Catalysed by nicotinate-nucleotide--dimethylbenzimidazole phosphoribosyltransferase: TZ53_06835.
Step 7: N1-(5-Phospho-alpha-D-ribosyl)-5,6-dimethylbenzimidazole => alpha-Ribazole. N1-(5-Phospho-alpha-D-ribosyl)-5,6-dimethylbenzimidazole + H2O <=> alpha-Ribazole + Orthophosphate (R04594, EC 3.1.3.73). Catalysed by alpha-ribazole phosphatase: TZ53_06830; ribonuclease H / adenosylcobalamin/alpha-ribazole phosphatase: TZ53_21585.
Step 8: Adenosine-GDP-cobinamide + alpha-Ribazole => Cobamide coenzyme. Cobamide coenzyme + GMP <=> Adenosine-GDP-cobinamide + alpha-Ribazole (R05223, EC 2.7.8.26). Catalysed by adenosylcobinamide-GDP ribazoletransferase: TZ53_06825.

[Reaction sequence 3 (genes listed for only part of it)]
Step 1: Uroporphyrinogen III => Precorrin 2. Reaction R03194 (TZ53_01305, TZ53_01235, TZ53_15745), as in step 1 of reaction sequence 1.
Step 2: Precorrin 2 => Sirohydrochlorin. Precorrin 2 + NAD+ <=> Sirohydrochlorin + NADH + H+ (R03947, EC 1.3.1.76). Catalysed by uroporphyrin-III C-methyltransferase / precorrin-2 dehydrogenase / sirohydrochlorin ferrochelatase: TZ53_01305.
Step 3: Sirohydrochlorin => Cobalt-sirohydrochlorin. Reaction R05807. No gene is listed for this step.
Step 4: Cobalt-sirohydrochlorin => Cobalt-factor III. Cobalt-sirohydrochlorin + S-Adenosyl-L-methionine <=> Cobalt-factor III + S-Adenosyl-L-homocysteine (R05808, EC 2.1.1.151). Catalysed by precorrin-2/cobalt-factor-2 C20-methyltransferase: TZ53_06725.
Step 5: Cobalt-factor III => Cobalt-precorrin 4. S-Adenosyl-L-methionine + Cobalt-factor III + Reduced acceptor <=> S-Adenosyl-L-homocysteine + Cobalt-precorrin 4 + Acceptor (R11580, EC 2.1.1.272). Catalysed by precorrin-3B C17-methyltransferase / cobalt-factor III methyltransferase: TZ53_06730.
Step 6: Cobalt-precorrin 4 => Cobalt-precorrin 5A. Cobalt-precorrin 4 + S-Adenosyl-L-methionine <=> Cobalt-precorrin 5A + S-Adenosyl-L-homocysteine (R05810, EC 2.1.1.271). Catalysed by precorrin-4/cobalt-precorrin-4 C11-methyltransferase: TZ53_06750.
Step 7: Cobalt-precorrin 5A => Cobalt-precorrin 5B. Cobalt-precorrin 5A + H2O <=> Cobalt-precorrin 5B + Acetaldehyde (R07772, EC 3.7.1.12). Catalysed by cobalt-precorrin 5A hydrolase: TZ53_06745.
Step 8: Cobalt-precorrin 5B => Cobalt-precorrin 6. Reaction R07773. No gene is listed for this step.
Step 9: Cobalt-precorrin 6 => Cobalt-dihydro-precorrin 6. Cobalt-precorrin 6 + NADH + H+ <=> Cobalt-dihydro-precorrin 6 + NAD+ (R05812, EC 1.3.1.106). Catalysed by precorrin-6A/cobalt-precorrin-6A reductase: TZ53_06735.
Step 10: Cobalt-dihydro-precorrin 6 => Cobalt-precorrin 7. Cobalt-dihydro-precorrin 6 + S-Adenosyl-L-methionine <=> Cobalt-precorrin 7 + S-Adenosyl-L-homocysteine + CO2 (R07774, EC 2.1.1.196). Catalysed by precorrin-6B C5,15-methyltransferase / cobalt-precorrin-6B C5,C15-methyltransferase: TZ53_06740.
Step 11: Cobalt-precorrin 7 => Cobalt-precorrin 8. Cobalt-precorrin 7 + S-Adenosyl-L-methionine <=> Cobalt-precorrin 8 + S-Adenosyl-L-homocysteine (R07775, EC 2.1.1.289). Catalysed by precorrin-6B C5,15-methyltransferase / cobalt-precorrin-6B C5,C15-methyltransferase: TZ53_06740.
Step 12: Cobalt-precorrin 8 <=> Cobyrinate (R05814, EC 5.4.99.60). Catalysed by precorrin-8X/cobalt-precorrin-8 methylmutase: cobH.
Step 13: Cobyrinate => Cob(II)yrinate a,c diamide. Cobyrinate + 2 L-Glutamine + 2 ATP + 2 H2O <=> Cob(II)yrinate a,c diamide + 2 L-Glutamate + 2 ADP + 2 Orthophosphate (R05815, EC 6.3.5.11). Catalysed by cobyrinic acid a,c-diamide synthase: TZ53_06755.

[Reaction sequence 4 (genes listed for only part of it)]
Step 1: L-Glutamate => L-Glutamyl-tRNA(Glu). tRNA(Glu) + L-Glutamate + ATP <=> L-Glutamyl-tRNA(Glu) + Diphosphate + AMP (R05578, EC 6.1.1.17). Catalysed by glutamyl-tRNA synthetase: TZ53_15175, TZ53_10210.
Step 2: L-Glutamyl-tRNA(Glu) => (S)-4-Amino-5-oxopentanoate. Reaction R04109. No gene is listed for this step.
Step 3: (S)-4-Amino-5-oxopentanoate => 5-Aminolevulinate. Reaction R02272. No gene is listed for this step.
Step 4: 5-Aminolevulinate => Porphobilinogen. 2 5-Aminolevulinate <=> Porphobilinogen + 2 H2O (R00036, EC 4.2.1.24). Catalysed by porphobilinogen synthase: TZ53_20035.
Step 5: Porphobilinogen => Hydroxymethylbilane. 4 Porphobilinogen + H2O <=> Hydroxymethylbilane + 4 Ammonia (R00084, EC 2.5.1.61). Catalysed by hydroxymethylbilane synthase: TZ53_10230.
Step 6: Hydroxymethylbilane => Uroporphyrinogen III. Hydroxymethylbilane <=> Uroporphyrinogen III + H2O (R03165, EC 4.2.1.75). Catalysed by uroporphyrinogen-III synthase: TZ53_10225.
Step 7: Uroporphyrinogen III => Coproporphyrinogen III. Uroporphyrinogen III <=> Coproporphyrinogen III + 4 CO2 (R03197, EC 4.1.1.37). Catalysed by uroporphyrinogen decarboxylase: TZ53_04510.
Step 8: Coproporphyrinogen III => Protoporphyrinogen IX. Coproporphyrinogen III + Oxygen <=> Protoporphyrinogen IX + 2 CO2 + 2 H2O (R03220, EC 1.3.3.3). Catalysed by coproporphyrinogen III oxidase: TZ53_02365. Alternatively: Coproporphyrinogen III + 2 S-Adenosyl-L-methionine <=> Protoporphyrinogen IX + 2 CO2 + 2 L-Methionine + 2 5'-Deoxyadenosine (R06895, EC 1.3.98.3). Catalysed by oxygen-independent coproporphyrinogen III oxidase: TZ53_07890.
Step 9: Protoporphyrinogen IX => Protoporphyrin. Protoporphyrinogen IX + 3 Acceptor <=> Protoporphyrin + 3 Reduced acceptor (R12605, EC 1.3.99.-). Catalysed by protoporphyrinogen IX oxidase: TZ53_04505.
Step 10: Protoporphyrin => Heme. Protoporphyrin + Fe2+ <=> Heme + 2 H+ (R00310, EC 4.98.1.1). Catalysed by protoporphyrin/coproporphyrin ferrochelatase: hemH (TZ53_13735).

[Further reactions]
* Coproporphyrin III => Fe-coproporphyrin III. Fe-coproporphyrin III + 2 H+ <=> Coproporphyrin III + Fe2+ (R11329, EC 4.99.1.9). Catalysed by protoporphyrin/coproporphyrin ferrochelatase: hemH.
* Glycine => 5-Aminolevulinate. Succinyl-CoA + Glycine <=> 5-Aminolevulinate + CoA + CO2 (R00830, EC 2.3.1.37). Catalysed by 5-aminolevulinate synthase: TZ53_19105.
* Sirohydrochlorin => Siroheme. Siroheme + 2 H+ <=> Fe2+ + Sirohydrochlorin (R02864, EC 4.99.1.4). Catalysed by uroporphyrin-III C-methyltransferase / precorrin-2 dehydrogenase / sirohydrochlorin ferrochelatase: TZ53_01305.
* Cob(I)yrinate a,c diamide => Adenosyl cobyrinate a,c diamide. Cob(I)yrinate a,c diamide + ATP <=> Adenosyl cobyrinate a,c diamide + Triphosphate (R05220, EC 2.5.1.17). Catalysed by cob(I)alamin adenosyltransferase: TZ53_13000; cob(I)alamin adenosyltransferase: TZ53_06705.
* Uroporphyrinogen I => Coproporphyrinogen I. Uroporphyrinogen I <=> Coproporphyrinogen I + 4 CO2 (R04972, EC 4.1.1.37). Catalysed by uroporphyrinogen decarboxylase: TZ53_04510.
* Fe2+ => Fe3+. Oxygen + 4 Fe2+ + 4 H+ <=> 4 Fe3+ + 2 H2O (R00078, EC 1.16.3.1). Catalysed by bacterioferritin: TZ53_15055.
* Heme => Heme O. Heme + H2O + trans,trans-Farnesyl diphosphate <=> Heme O + Diphosphate (R07411, EC 2.5.1.141). Catalysed by heme o synthase: TZ53_11985.
* Heme O => Heme A. Heme O + H2O + 2 Acceptor <=> Heme A + 2 Reduced acceptor (R07412, EC 1.17.99.9). Catalysed by heme a synthase: TZ53_11250.
* Cob(I)alamin => Cobamide coenzyme. ATP + Cob(I)alamin <=> Triphosphate + Cobamide coenzyme (R01492, EC 2.5.1.17). Catalysed by cob(I)alamin adenosyltransferase: TZ53_13000; cob(I)alamin adenosyltransferase: TZ53_06705.
* Cobinamide => Adenosyl cobinamide. ATP + Cobinamide <=> Triphosphate + Adenosyl cobinamide (R07268, EC 2.5.1.17). Catalysed by cob(I)alamin adenosyltransferase: TZ53_13000; cob(I)alamin adenosyltransferase: TZ53_06705.

[Compounds on the reference map, across all species]
L-Glutamate; Heme; Glycine; L-Threonine; Cobamide coenzyme; 5-Aminolevulinate; Bilirubin; Biliverdin; Cytochrome c; Cob(II)alamin; Siroheme; Cob(I)alamin; Porphobilinogen; Aquacob(III)alamin; Hydroxymethylbilane; Uroporphyrinogen III; Protoporphyrinogen IX; Hemoglobin; Chlorophyllide; Protoporphyrin; Precorrin 2; Uroporphyrin III; 4,5-Dioxopentanoate; Cyanocobalamin; Protochlorophyllide; L-Glutamyl-tRNA(Glu); Transferrin[Fe(II)]2; Dimethylbenzimidazole; Transferrin[Fe(III)]2; (R)-1-Aminopropan-2-ol; Coproporphyrinogen III; Aminoimidazole ribotide; Magnesium protoporphyrin; (S)-4-Amino-5-oxopentanoate; D-1-Aminopropan-2-ol O-phosphate; Magnesium protoporphyrin monomethyl ester; N1-(5-Phospho-alpha-D-ribosyl)-5,6-dimethylbenzimidazole; Chlorophyll a; Chlorophyll b; Uroporphyrinogen I; Uroporphyrin I; Coproporphyrinogen I; Coproporphyrin I; Coproporphyrin III; Precorrin 3A; Cobyrinate; Cobinamide; alpha-Ribazole; Coenzyme F430; Sirohydrochlorin; Apoferritin; Apotransferrin; Oxyhemoglobin; Myoglobin; Cytochrome a; Catalase; Peroxidase; (3Z)-Phycocyanobilin; Bilirubin beta-diglucuronide; L-Urobilinogen; I-Urobilinogen; D-Urobilinogen; L-Urobilin; Urobilin; D-Urobilin; Pheophytin a; Bacteriopheophytin; (3Z)-Phycoerythrobilin; (3Z)-Phytochromobilin; Precorrin 6Y; Precorrin 6X; Hydrogenobyrinate; Precorrin 3B; Precorrin 4; Precorrin 8X; Precorrin 5; Hydrogenobyrinate a,c diamide; Cob(II)yrinate a,c diamide; Cob(I)yrinate a,c diamide; Adenosyl cobyrinate a,c diamide; Adenosyl cobyrinate hexaamide; Adenosyl cobinamide; Adenosyl cobinamide phosphate; Adenosine-GDP-cobinamide; Bacteriochlorophyll a; Bacteriochlorophyll b; Cobalt-sirohydrochlorin; Cobalt-precorrin 4; Cobalt-precorrin 6; Cobalt-dihydro-precorrin 6; Cobalt-precorrin 8; 15,16-Dihydrobiliverdin; 13(1)-Hydroxy-magnesium-protoporphyrin IX 13-monomethyl ester; 13(1)-Oxo-magnesium-protoporphyrin IX 13-monomethyl ester; Divinylprotochlorophyllide; Divinyl chlorophyllide a; Divinylchlorophyll a; Zn-Bacteriochlorophyll a; L-Threonine O-3-phosphate; Fe2+; Fe3+; Heme A; Heme O; Cobalt-precorrin 5A; Cobalt-precorrin 5B; Cobalt-precorrin 7; 7(1)-Hydroxychlorophyllide a; Chlorophyllide b; Cobalt-factor III; Pheophorbide a; Red chlorophyll catabolite; Pyropheophorbide a; Primary fluorescent chlorophyll catabolite; 7(1)-Hydroxychlorophyll a; 3-Vinylbacteriochlorophyllide a; 3-Hydroxyethylbacteriochlorophyllide a; 3-Hydroxyethylchlorophyllide a; Bacteriochlorophyllide a; Bacteriochlorophyllide b; 8-Ethyl-12-methyl-3-vinylbacteriochlorophyllide d; Bacteriochlorophyllide d; Bacteriochlorophyllide c; Bacteriochlorophyll d; Bacteriochlorophyll c; Ferritin; 5-Oxo-delta-bilirubin; Geranylgeranyl bacteriochlorophyllide a; Fe-coproporphyrin III; 8,12-Diethyl-3-vinylbacteriochlorophyllide d; 12-Ethyl-8-propyl-3-vinylbacteriochlorophyllide d; 12-Ethyl-8-isobutyl-3-vinylbacteriochlorophyllide d; 8-Ethyl-12-methylbacteriochlorophyllide d; 8,12-Diethylbacteriochlorophyllide d; 12-Ethyl-8-propylbacteriochlorophyllide d; 12-Ethyl-8-isobutylbacteriochlorophyllide d; Geranylgeranyl bacteriochlorophyllide b; Nickel-sirohydrochlorin; Nickel-sirohydrochlorin a,c-diamide; 15,17(3)-Seco-F430-17(3)-acid; Bacteriochlorophyllide e; Biliverdin-IX-delta; Biliverdin-IX-beta; 5-Hydroxybenzimidazole; 12,18-Didecarboxysiroheme; Dihydro-heme d1; Heme d1; 5-Methoxybenzimidazole; 5-Methoxy-6-methylbenzimidazole

The pathway described above: Porphyrin metabolism - Sphingobium sp. YBL2
KEGG pathway syb00860
Class: Metabolism > Metabolism of cofactors and vitamins

Porphyrins are a group of chemical compounds with the backbone ring structure consisting of four linked pyrrole units. Metal complexes of porphyrins, as well as those of corrinoids with the one-carbon shorter ring structure, play important biological roles. They include iron-containing heme, magnesium-containing chlorophyll, nickel-containing coenzyme F430 and cobalt-containing cobamide (such as vitamin B12 coenzyme) as shown in this map.

[Modules complete in this genome]
* Cobalamin biosynthesis, cobyrinate a,c-diamide => cobalamin (M00122)
* Cobalamin biosynthesis, aerobic, uroporphyrinogen III => precorrin 2 => cobyrinate a,c-diamide (M00925)

[Related pathways]
* Purine metabolism; Alanine, aspartate and glutamate metabolism; Glycine, serine and threonine metabolism; Riboflavin metabolism
